# Biosynthesis of nucleotide sugars - Mycosarcoma maydis
KEGG pathway uma01250
Organism: Mycosarcoma maydis (Eukaryotes > Fungi > Basidiomycetes > Ustilaginomycetes)
Derived from the reference map by orthology, which does not show that the pathway is active here.
Only part of this genome's gene assignments is listed here.
Class: Pathway map

UDP-GlcNAc biosynthesis, eukaryotes, Fru-6P => UDP-GlcNAc (module M00892, complete in this genome)
1) D-Fructose 6-phosphate => D-Glucosamine 6-phosphate. L-Glutamine + D-Fructose 6-phosphate <=> L-Glutamate + D-Glucosamine 6-phosphate (R00768, EC 2.6.1.16). Catalysed by glutamine---fructose-6-phosphate transaminase (isomerizing): UMAG_03199.
2) D-Glucosamine 6-phosphate => N-Acetyl-D-glucosamine 6-phosphate. Acetyl-CoA + D-Glucosamine 6-phosphate <=> CoA + N-Acetyl-D-glucosamine 6-phosphate (R02058, EC 2.3.1.4). Catalysed by glucosamine-phosphate N-acetyltransferase: UMAG_10864, UMAG_11638.
3) N-Acetyl-D-glucosamine 6-phosphate <=> N-Acetyl-alpha-D-glucosamine 1-phosphate (R08193, EC 5.4.2.3). Catalysed by phosphoacetylglucosamine mutase: UMAG_04983.
4) N-Acetyl-alpha-D-glucosamine 1-phosphate => UDP-N-acetyl-alpha-D-glucosamine. UTP + N-Acetyl-alpha-D-glucosamine 1-phosphate <=> Diphosphate + UDP-N-acetyl-alpha-D-glucosamine (R00416, EC 2.7.7.23). Catalysed by UDP-N-acetylglucosamine/UDP-N-acetylgalactosamine diphosphorylase: UMAG_11497.

UDP-Glc biosynthesis, Glc => UDP-Glc (module M00549, complete in this genome)
1) alpha-D-Glucose => alpha-D-Glucose 6-phosphate. ATP + alpha-D-Glucose <=> ADP + alpha-D-Glucose 6-phosphate (R01786, EC 2.7.1.1). Catalysed by hexokinase: UMAG_10064, UMAG_11945.
2) alpha-D-Glucose 6-phosphate => D-Glucose 1-phosphate. D-Glucose 1-phosphate <=> alpha-D-Glucose 6-phosphate (R00959, EC 5.4.2.2). Catalysed by phosphoglucomutase: UMAG_00486.
3) D-Glucose 1-phosphate => UDP-glucose. UTP + D-Glucose 1-phosphate <=> Diphosphate + UDP-glucose (R00289, EC 2.7.7.9). Catalysed by UTP--glucose-1-phosphate uridylyltransferase: UMAG_05584.

GDP-Man biosynthesis, Man => GDP-Man (module M01015, complete in this genome)
1) D-Mannose => D-Mannose 6-phosphate. ATP + D-Mannose <=> ADP + D-Mannose 6-phosphate (R01326, EC 2.7.1.1). Catalysed by hexokinase: UMAG_10064, UMAG_11945.
2) D-Mannose 6-phosphate <=> D-Mannose 1-phosphate (R01818, EC 5.4.2.8). Catalysed by phosphomannomutase: UMAG_04703.
3) D-Mannose 1-phosphate => GDP-mannose. GTP + D-Mannose 1-phosphate <=> Diphosphate + GDP-mannose (R00885, EC 2.7.7.13). Catalysed by mannose-1-phosphate guanylyltransferase: UMAG_10326.

UDP-Gal biosynthesis, Gal => UDP-Gal (module M00554, complete in this genome)
1) alpha-D-Galactose => alpha-D-Galactose 1-phosphate. ATP + alpha-D-Galactose <=> ADP + alpha-D-Galactose 1-phosphate (R01092, EC 2.7.1.6). Catalysed by galactokinase: UMAG_01962.
2) alpha-D-Galactose 1-phosphate => UDP-alpha-D-galactose. UDP-glucose + alpha-D-Galactose 1-phosphate <=> D-Glucose 1-phosphate + UDP-alpha-D-galactose (R00955, EC 2.7.7.12). Catalysed by UDPglucose--hexose-1-phosphate uridylyltransferase: UMAG_01875.

UDP-Galf biosynthesis, UDP-Glc => UDP-Galf (module M01004, complete in this genome)
1) UDP-glucose <=> UDP-alpha-D-galactose (R00291, EC 5.1.3.2). Catalysed by UDP-glucose 4-epimerase: UMAG_11600.
2) UDP-alpha-D-galactose <=> UDP-alpha-D-galactofuranose (R00505, EC 5.4.99.9). Catalysed by UDP-galactopyranose mutase: UMAG_11946.

UDP-Xyl/L-Ara biosynthesis, UDP-Glc => UDP-Xyl => UDP-L-Ala (module M00997, partly present)
1) UDP-glucose => UDP-glucuronate. UDP-glucose + H2O + 2 NAD+ <=> UDP-glucuronate + 2 NADH + 2 H+ (R00286, EC 1.1.1.22). Catalysed by UDPglucose 6-dehydrogenase: UMAG_00118.
2) UDP-glucuronate => UDP-D-xylose. UDP-glucuronate <=> UDP-D-xylose + CO2 (R01384, EC 4.1.1.35). Catalysed by UDP-glucuronate decarboxylase: UMAG_02829.
3) UDP-D-xylose <=> UDP-L-arabinose. Reaction R01473.

Further reactions
- D-Fructose 6-phosphate <=> D-Mannose 6-phosphate. D-Mannose 6-phosphate <=> D-Fructose 6-phosphate (R00772, EC 5.3.1.8). Catalysed by mannose-6-phosphate isomerase: UMAG_06167.
- N-Acetyl-alpha-D-galactosamine 1-phosphate => UDP-N-acetyl-D-galactosamine. UTP + N-Acetyl-alpha-D-galactosamine 1-phosphate <=> Diphosphate + UDP-N-acetyl-D-galactosamine (R10183, EC 2.7.7.83). Catalysed by UDP-N-acetylglucosamine/UDP-N-acetylgalactosamine diphosphorylase: UMAG_11497.
- myo-Inositol => D-Glucuronate. myo-Inositol + Oxygen <=> D-Glucuronate + H2O (R01184, EC 1.13.99.1). Catalysed by inositol oxygenase: UMAG_00029.
- alpha-D-Glucose 6-phosphate <=> D-Fructose 6-phosphate (R13199, EC 5.3.1.9). Catalysed by glucose-6-phosphate isomerase: UMAG_15008.
- D-Fructose => D-Fructose 6-phosphate. ATP + D-Fructose <=> ADP + D-Fructose 6-phosphate (R00760, EC 2.7.1.1). Catalysed by hexokinase: UMAG_10064, UMAG_11945.
- D-Glucosamine => D-Glucosamine 6-phosphate. ATP + D-Glucosamine <=> ADP + D-Glucosamine 6-phosphate (R01961, EC 2.7.1.1). Catalysed by hexokinase: UMAG_10064, UMAG_11945.

Modules complete in this genome
- UDP-Glc biosynthesis, Glc => UDP-Glc (M00549)
- UDP-Gal biosynthesis, Gal => UDP-Gal (M00554)
- UDP-GlcNAc biosynthesis, eukaryotes, Fru-6P => UDP-GlcNAc (M00892)
- UDP-Galf biosynthesis, UDP-Glc => UDP-Galf (M01004)
- GDP-Man biosynthesis, Man => GDP-Man (M01015)
- GDP-Man biosynthesis, Fru-6P => GDP-Man (M01000)
